Cardiolipin Biosynthesis CL(14:0/i-14:0/18:0/24:0) (PW204717)

Organism: Homo sapiens
Category: Metabolic

Description:
Cardiolipin (CL) is an important component of the inner mitochondrial membrane where it constitutes about 20% of the total lipid composition. It is essential for the optimal function of numerous enzymes that are involved in mitochondrial energy metabolism (Wikipedia). Cardiolipin biosynthesis occurs mainly in the mitochondria, but there also exists an alternative synthesis route for CDP-diacylglycerol that takes place in the endoplasmic reticulum. This second route may supplement this pathway. All membrane-localized enzymes are coloured dark green in the image. First, dihydroxyacetone phosphate (or glycerone phosphate) from glycolysis is used by the cytosolic enzyme glycerol-3-phosphate dehydrogenase [NAD(+)] to synthesize sn-glycerol 3-phosphate. Second, the mitochondrial outer membrane enzyme glycerol-3-phosphate acyltransferase esterifies an acyl-group to the sn-1 position of sn-glycerol 3-phosphate to form 1-acyl-sn-glycerol 3-phosphate (lysophosphatidic acid or LPA). Third, the enzyme 1-acyl-sn-glycerol-3-phosphate acyltransferase converts LPA into phosphatidic acid (PA or 1,2-diacyl-sn-glycerol 3-phosphate) by esterifying an acyl-group to the sn-2 position of the glycerol backbone. PA is then transferred to the inner mitochondrial membrane to continue cardiolipin synthesis. Fourth, magnesium-dependent phosphatidate cytidylyltransferase catalyzes the conversion of PA into CDP-diacylglycerol. Fifth, CDP-diacylglycerol--glycerol-3-phosphate 3-phosphatidyltransferase synthesizes phosphatidylglycerophosphate (PGP). Sixth, phosphatidylglycerophosphatase and protein-tyrosine phosphatase dephosphorylates PGP to form phosphatidylglycerol (PG). Last, cardiolipin synthase catalyzes the synthesis of cardiolipin by transferring a phosphatidyl group from a second CDP-diacylglycerol to PG. It requires a divalent metal cation cofactor.

Proteins:
Glycerol-3-phosphate dehydrogenase [NAD(+)], cytoplasmic (GPD1, P21695); 1-Acyl-sn-glycerol-3-phosphate acyltransferase epsilon (AGPAT5, Q9NUQ2); Phosphatidate cytidylyltransferase 2 (CDS2, O95674); CDP-diacylglycerol--glycerol-3-phosphate 3-phosphatidyltransferase, mitochondrial (PGS1, Q32NB8); Phosphatidylglycerophosphatase and protein-tyrosine phosphatase 1 (PTPMT1, Q8WUK0); Cardiolipin synthase (CRLS1, Q9UJA2); Glycerol-3-phosphate acyltransferase

Genes in the diagram:
GPAM

Metabolites:
CDP-DG(18:0/24:0); Coenzyme A; Cytidine monophosphate; Cytidine triphosphate; Dihydroxyacetone phosphate; Glycerol 3-phosphate; Hydrogen Ion; Isotetradecanoyl-CoA; LysoPA(14:0/0:0); NAD; NADH; PG(16:0/16:0); Phosphate; Pyrophosphate; Tetradecanoyl-CoA ; Water

Reactions among these elements:
1. Dihydroxyacetone phosphate + NADH => Glycerol 3-phosphate + NAD; catalysed by Glycerol-3-phosphate dehydrogenase [NAD(+)], cytoplasmic (GPD1)
2. Tetradecanoyl-CoA  + Glycerol 3-phosphate => Coenzyme A + LysoPA(14:0/0:0); catalysed by Glycerol-3-phosphate acyltransferase (GPAM), glycerol-3-phosphate acyltransferase

References:
PMID 16678169, PMID 21173190, PMID 22409430, PMID 16460752